One subsystem of Path2Models BMID000000141493, a genome-scale metabolic model of Thermotoga lettingae (strain ATCC BAA-301 / DSM 14385 / TMO): 85 reactions and 85 genes.
The model assigns no subsystems; reactions are grouped by the KEGG pathway of their KEGG reaction, so a group may be only a fragment of its pathway. Arrows are two-way because the pipeline did not curate directions.

1. ATP:pyruvate 2-O-phosphotransferase, EC 2.7.1.40
   pyruvate + ATP ⇌ H(+) + ADP + phosphoenolpyruvate  (intracellular)
   Genes: Tlet_1962 or MetaCyc_GI64_2015_MONOMER

2. GTP:pyruvate 2-O-phosphotransferase, EC 2.7.1.40
   H(+) + pyruvate + GTP ⇌ H(+) + GDP(2-) + phosphoenolpyruvate  (intracellular)
   Genes: Tlet_1962

3. 2'-Deoxyguanosine 5'-diphosphate:oxidized-thioredoxin 2'-oxidoreductase, EC 1.17.4.1
   thioredoxin + GDP(2-) ⇌ thioredoxin disulfide + H2O + dGDP  (intracellular)
   Genes: Tlet_0333

4. ATP:dGMP phosphotransferase, EC 2.7.4.12, 2.7.4.8
   dGDP + ADP ⇌ ATP + dGMP(2-)  (intracellular)
   Genes: Tlet_1628

5. 2'-Deoxyguanosine 5'-monophosphate phosphohydrolase, EC 3.1.3.2, 3.1.3.31, 3.1.3.5, 3.1.3.6, 3.6.1.11
   H2O + dGMP(2-) ⇌ 2'-deoxyguanosine + phosphate  (intracellular)
   Genes: Tlet_0691 or Tlet_0870

6. Deoxyguanosine:orthophosphate ribosyltransferase, EC 2.4.2.1, 2.4.2.4
   guanine + 2-deoxy-alpha-D-ribose 1-phosphate(2-) ⇌ 2'-deoxyguanosine + phosphate  (intracellular)
   Genes: Tlet_0719 or MetaCyc_GI64_732_MONOMER

7. ATP:deoxyguanosine 5'-phosphotransferase, EC 2.7.1.113, 2.7.1.74
   H(+) + dGMP(2-) + ADP ⇌ ATP + 2'-deoxyguanosine  (intracellular)
   Genes: Tlet_0691 or Tlet_0870

8. 2'-Deoxyguanosine 5'-triphosphate diphosphohydrolase, EC 3.5.4.25, 3.6.1.-, 3.6.1.19, 3.6.1.23, 3.6.1.55, 3.6.1.56
   H2O + dGTP(3-) ⇌ H(+) + diphosphate(3-) + dGMP(2-)  (intracellular)
   Genes: Tlet_1856

9. 5-phosphoribosylamine:diphosphate phospho-alpha-D-ribosyltransferase (glutamate-amidating), EC 2.4.2.14
   H2O + L-glutamine zwitterion + 5-phosphoribosyl diphosphate ⇌ diphosphate(3-) + 5-phosphonato-D-ribosylaminium(1-) + L-glutamate  (intracellular)
   Genes: Tlet_1912 or MetaCyc_GI64_1959_MONOMER

10. Xanthosine-5'-phosphate:L-glutamine amido-ligase (AMP-forming), EC 6.3.4.1, 6.3.5.2
   H2O + 5'-xanthylate(2-) + ATP + L-glutamine zwitterion ⇌ 2 H(+) + diphosphate(3-) + GMP(3-) + AMP + L-glutamate  (intracellular)
   Genes: Tlet_0227 or MetaCyc_GI64_230_MONOMER or MetaCyc_GI64_1813_MONOMER

11. 5'-Phosphoribosylformylglycinamide:L-glutamine amido-ligase (ADP-forming), EC 6.3.5.3
   H2O + ATP + L-glutamine zwitterion + N(2)-formyl-N(1)-(5-phospho-D-ribosyl)glycinamide(2-) ⇌ H(+) + 2-(Formamido)-N1-(5-prime-phosphoribosyl)acetamidine + ADP + L-glutamate + phosphate  (intracellular)
   Genes: Tlet_1913 or Tlet_1914 or Tlet_1915 or MetaCyc_GI64_1962_MONOMER or MetaCyc_GI64_1960_MONOMER or MetaCyc_GI64_1961_MONOMER

12. 2-(Formamido)-N1-(5-phosphoribosyl)acetamidine cyclo-ligase (ADP-forming), EC 6.3.3.1
   H(+) + ATP + 2-(Formamido)-N1-(5-prime-phosphoribosyl)acetamidine ⇌ H(+) + 5-amino-1-(5-phosphonato-D-ribosyl)imidazol-3-ium + ADP + phosphate  (intracellular)
   Genes: Tlet_1911 or MetaCyc_GI64_1958_MONOMER

13. 5-amino-1-(5-phospho-D-ribosyl)imidazole:carbon-dioxide ligase (ADP-forming), EC 6.3.4.18
   2 H(+) + 5-carboxylatoamino-1-(5-O-phosphonato-D-ribosyl)imidazole(3-) + ADP + phosphate ⇌ ATP + 5-amino-1-(5-phosphonato-D-ribosyl)imidazol-3-ium + bicarbonate  (intracellular)

14. 1-(5-phospho-D-ribosyl)-5-amino-4-imidazolecarboxylate carboxy-lyase, EC 4.1.1.21
   2 H(+) + 5-amino-1-(5-phosphonato-D-ribosyl)imidazole-4-carboxylate ⇌ CO(2) + 5-amino-1-(5-phosphonato-D-ribosyl)imidazol-3-ium  (intracellular)
   Genes: MetaCyc_GI64_1964_MONOMER

15. ATP:carbamate phosphotransferase, EC 2.7.2.2
   2 H(+) + carbamoyl phosphate(2-) + ADP ⇌ CO(2) + NH4(+) + ATP  (intracellular)
   Genes: Tlet_0827 or MetaCyc_GI64_848_MONOMER

16. Adenine aminohydrolase, EC 3.5.4.2
   H(+) + adenine + H2O ⇌ NH4(+) + hypoxanthine  (intracellular)
   Genes: Tlet_1344 or MetaCyc_GI64_1373_MONOMER

17. Deoxyinosine:orthophosphate ribosyltransferase, EC 2.4.2.1, 2.4.2.4
   hypoxanthine + 2-deoxy-alpha-D-ribose 1-phosphate(2-) ⇌ phosphate + 2'-deoxyinosine  (intracellular)
   Genes: Tlet_0719 or MetaCyc_GI64_732_MONOMER

18. Deoxyadenosine aminohydrolase, EC 3.5.4.17, 3.5.4.4
   H(+) + H2O + 2'-deoxyadenosine ⇌ NH4(+) + 2'-deoxyinosine  (intracellular)

19. Xanthosine-5'-phosphate:ammonia ligase (AMP-forming), EC 6.3.4.1, 6.3.5.2
   2 H(+) + diphosphate(3-) + GMP(3-) + AMP ⇌ NH4(+) + 5'-xanthylate(2-) + ATP  (intracellular)
   Genes: Tlet_0227 or MetaCyc_GI64_230_MONOMER

20. Adenosine aminohydrolase, EC 3.5.4.4
   H(+) + H2O + adenosine ⇌ NH4(+) + inosine  (intracellular)

21. Inosine 5'-monophosphate phosphohydrolase, EC 3.1.3.1, 3.1.3.31, 3.1.3.5
   inosine + phosphate ⇌ IMP(2-) + H2O  (intracellular)
   Genes: Tlet_0691 or Tlet_0870

22. IMP:L-aspartate ligase (GDP-forming), EC 6.3.4.4
   H(+) + IMP(2-) + L-aspartate(1-) + GTP ⇌ 2 H(+) + GDP(2-) + N(6)-(1,2-dicarboxylatoethyl)-AMP(4-) + phosphate  (intracellular)
   Genes: Tlet_1731 or MetaCyc_GI64_1773_MONOMER

23. N6-(1,2-dicarboxyethyl)AMP AMP-lyase (fumarate-forming), EC 4.3.2.2
   AMP + fumarate(2-) ⇌ N(6)-(1,2-dicarboxylatoethyl)-AMP(4-)  (intracellular)
   Genes: Tlet_1732 or MetaCyc_GI64_1774_MONOMER

24. ATP:GMP phosphotransferase, EC 2.7.4.8
   H(+) + GMP(3-) + ATP ⇌ GDP(2-) + ADP  (intracellular)
   Genes: Tlet_1628 or MetaCyc_GI64_1668_MONOMER

25. polyribonucleotide:phosphate guanylyltransferase, EC 2.7.7.8
   A 3'-phosphopolynucleotide + phosphate ⇌ GDP(2-) + A 3'-phosphopolynucleotide  (intracellular)
   Genes: Tlet_1402

26. polyribonucleotide:phosphate adenylyltransferase, EC 2.7.7.8
   A 3'-phosphopolynucleotide + phosphate ⇌ A 3'-phosphopolynucleotide + ADP  (intracellular)
   Genes: Tlet_1402

27. ATP:polynucleotide adenylyltransferase, EC 2.7.7.19, 2.7.7.48, 2.7.7.6
   ATP + A 3'-phosphopolynucleotide ⇌ diphosphate(3-) + A 3'-phosphopolynucleotide  (intracellular)
   Genes: Tlet_0477 or Tlet_0478 or Tlet_0607 or Tlet_1627

28. GTP:RNA guanylyltransferase (DNA-directed), EC 2.7.7.48, 2.7.7.6
   A 3'-phosphopolynucleotide + GTP ⇌ diphosphate(3-) + A 3'-phosphopolynucleotide  (intracellular)
   Genes: Tlet_0477 or Tlet_0478 or Tlet_0607 or Tlet_1627

29. Deoxyadenosine 5'-triphosphate:DNA deoxynucleotidyltransferase (DNA-directed), EC 2.7.7.7
   diphosphate(3-) + DNA ⇌ dATP + DNA  (intracellular)
   Genes: Tlet_0063 or Tlet_0156 or Tlet_0239 or Tlet_0486 or Tlet_0544 or Tlet_1000 or Tlet_1016 or Tlet_1374

30. 2'-Deoxyadenosine 5'-triphosphate:oxydized-thioredoxin 2'-oxidoreductase, EC 1.17.4.2
   thioredoxin + ATP ⇌ thioredoxin disulfide + H2O + dATP  (intracellular)
   Genes: Tlet_0432

31. dATP:pyruvate 2-O-phosphotransferase, EC 2.7.1.40
   pyruvate + dATP ⇌ H(+) + dADP + phosphoenolpyruvate  (intracellular)
   Genes: Tlet_1962

32. 2'-Deoxyadenosine 5'-diphosphate:oxidized-thioredoxin 2'-oxidoreductase, EC 1.17.4.1
   thioredoxin + ADP ⇌ thioredoxin disulfide + H2O + dADP  (intracellular)
   Genes: Tlet_0333

33. ATP:dAMP phosphotransferase, EC 2.7.4.11, 2.7.4.3
   dADP + ADP ⇌ ATP + dAMP  (intracellular)
   Genes: Tlet_0600

34. 2'-Deoxyadenosine 5'-monophosphate phosphohydrolase, EC 3.1.3.5
   H2O + dAMP ⇌ 2'-deoxyadenosine + phosphate  (intracellular)
   Genes: Tlet_0691 or Tlet_0870

35. Deoxyadenosine:orthophosphate ribosyltransferase, EC 2.4.2.1, 2.4.2.4
   adenine + 2-deoxy-alpha-D-ribose 1-phosphate(2-) ⇌ 2'-deoxyadenosine + phosphate  (intracellular)
   Genes: Tlet_0719 or MetaCyc_GI64_732_MONOMER

36. ATP:deoxyadenosine 5'-phosphotransferase, EC 2.7.1.74, 2.7.1.76
   H(+) + dAMP + ADP ⇌ ATP + 2'-deoxyadenosine  (intracellular)
   Genes: Tlet_0691 or Tlet_0870

37. ATP:dADP phosphotransferase, EC 2.7.4.6
   ATP + dADP ⇌ dATP + ADP  (intracellular)
   Genes: Tlet_1962

38. 2'-Deoxyguanosine 5'-triphosphate:oxydized-thioredoxin 2'-oxidoreductase, EC 1.17.4.2
   thioredoxin + GTP ⇌ thioredoxin disulfide + H2O + dGTP(3-)  (intracellular)
   Genes: Tlet_0432

39. Deoxyguanosine 5'-triphosphate:DNA deoxynucleotidyltransferase (DNA-directed), EC 2.7.7.7
   diphosphate(3-) + DNA ⇌ dGTP(3-) + DNA  (intracellular)
   Genes: Tlet_0063 or Tlet_0156 or Tlet_0239 or Tlet_0486 or Tlet_0544 or Tlet_1000 or Tlet_1016 or Tlet_1374

40. dGTP:pyruvate 2-O-phosphotransferase, EC 2.7.1.40
   pyruvate + dGTP(3-) ⇌ H(+) + dGDP + phosphoenolpyruvate  (intracellular)
   Genes: Tlet_1962

41. ATP:dGDP phosphotransferase, EC 2.7.4.6
   H(+) + ATP + dGDP ⇌ dGTP(3-) + ADP  (intracellular)
   Genes: Tlet_1962

42. AMP:diphosphate phospho-D-ribosyltransferase, EC 2.4.2.7, 2.4.2.8
   adenine + 5-phosphoribosyl diphosphate ⇌ diphosphate(3-) + AMP  (intracellular)
   Genes: Tlet_1659 or MetaCyc_GI64_1699_MONOMER

43. IMP:diphosphate phospho-D-ribosyltransferase, EC 2.4.2.8
   hypoxanthine + 5-phosphoribosyl diphosphate ⇌ diphosphate(3-) + IMP(2-)  (intracellular)
   Genes: Tlet_0012 or MetaCyc_GI64_13_MONOMER

44. IMP:NAD+ oxidoreductase, EC 1.1.1.205
   H(+) + NADH(2-) + 5'-xanthylate(2-) ⇌ IMP(2-) + H2O + NAD(+)  (intracellular)
   Genes: Tlet_0466 or MetaCyc_GI64_471_MONOMER

45. Inosine 5'-triphosphate pyrophosphohydrolase, EC 3.6.1.-, 3.6.1.19, 3.6.1.8
   H2O + ITP(3-) ⇌ H(+) + diphosphate(3-) + IMP(2-)  (intracellular)
   Genes: Tlet_1856

46. IMP 1,2-hydrolase (decyclizing), EC 2.1.2.3, 3.5.4.10
   IMP(2-) + H2O ⇌ 5-formamido-1-(5-phospho-D-ribosyl)imidazole-4-carboxamide(2-)  (intracellular)
   Genes: Tlet_0653 or Tlet_1909 or MetaCyc_GI64_664_MONOMER or MetaCyc_GI64_1956_MONOMER

47. 10-Formyltetrahydrofolate:5'-phosphoribosyl-5-amino-4-imidazolecarboxamide formyltransferase, EC 2.1.2.3
   10-formyltetrahydrofolate(2-) + 5-amino-1-(5-phospho-D-ribosyl)imidazole-4-carboxamide(2-) ⇌ 5-formamido-1-(5-phospho-D-ribosyl)imidazole-4-carboxamide(2-) + (6S)-5,6,7,8-tetrahydrofolate  (intracellular)
   Genes: Tlet_0653 or Tlet_1909 or Tlet_1513 or Tlet_1910 or MetaCyc_GI64_1956_MONOMER

48. 5-formaminoimidazole-4-carboxamide-1-beta-D-ribofuranosyl 5'-monophosphate synthetase, EC 6.3.4.-
   ATP + 5-amino-1-(5-phospho-D-ribosyl)imidazole-4-carboxamide(2-) + formate ⇌ 5-formamido-1-(5-phospho-D-ribosyl)imidazole-4-carboxamide(2-) + ADP + phosphate  (intracellular)
   Genes: Tlet_0653 or Tlet_1909

49. 10-Formyltetrahydrofolate:5'-phosphoribosylglycinamide formyltransferase, EC 2.1.2.2
   H(+) + N(2)-formyl-N(1)-(5-phospho-D-ribosyl)glycinamide(2-) + (6S)-5,6,7,8-tetrahydrofolate ⇌ 10-formyltetrahydrofolate(2-) + N(1)-(5-phospho-D-ribosyl)glycinamide(1-)  (intracellular)
   Genes: Tlet_1910 or Tlet_0653 or Tlet_1513 or Tlet_1909 or MetaCyc_GI64_1957_MONOMER

50. 5-Phospho-D-ribosylamine:glycine ligase (ADP-forming), EC 6.3.4.13
   H(+) + N(1)-(5-phospho-D-ribosyl)glycinamide(1-) + ADP + phosphate ⇌ glycine + ATP + 5-phosphonato-D-ribosylaminium(1-)  (intracellular)
   Genes: Tlet_1908 or MetaCyc_GI64_1955_MONOMER

51. 5-Formiminotetrahydrofolate:glycine N-formiminotransferase, EC 2.1.2.4
   glycine + 5-formimidoyltetrahydrofolate(2-) ⇌ N-formimidoylglycine zwitterion + (6S)-5,6,7,8-tetrahydrofolate  (intracellular)
   Genes: Tlet_1282

52. 5'-Inosinate phosphoribohydrolase, EC 3.2.2.12
   hypoxanthine + D-ribose 5-phosphate ⇌ IMP(2-) + H2O  (intracellular)
   Genes: Tlet_0012

53. XMP:pyrophosphate phosphoribosyltransferase, EC 2.4.2.22, 2.4.2.8
   9H-xanthine + 5-phosphoribosyl diphosphate ⇌ diphosphate(3-) + 5'-xanthylate(2-)  (intracellular)
   Genes: Tlet_0012

54. GMP:diphosphate 5-phospho-alpha-D-ribosyltransferase, EC 2.4.2.22, 2.4.2.7, 2.4.2.8
   guanine + 5-phosphoribosyl diphosphate ⇌ diphosphate(3-) + GMP(3-)  (intracellular)
   Genes: Tlet_0012 or Tlet_1659 or MetaCyc_GI64_13_MONOMER

55. Guanosine 5'-monophosphate phosphohydrolase, EC 3.1.3.1, 3.1.3.2, 3.1.3.25, 3.1.3.31, 3.1.3.5, 3.1.3.6, 3.6.1.11
   guanosine + phosphate ⇌ GMP(3-) + H2O  (intracellular)
   Genes: Tlet_0691 or Tlet_0870

56. GTP diphosphohydrolase (diphosphate-forming), EC 3.5.4.25, 3.6.1.19, 3.6.1.55, 3.6.1.8, 3.6.1.9
   H2O + GTP ⇌ H(+) + diphosphate(3-) + GMP(3-)  (intracellular)
   Genes: Tlet_1856

57. XTP pyrophosphohydrolase, EC 3.6.1.-, 3.6.1.19
   H(+) + diphosphate(3-) + 5'-xanthylate(2-) ⇌ XTP(3-) + H2O  (intracellular)
   Genes: Tlet_1856

58. 2'-Deoxyinosine-5'-triphosphate pyrophosphohydrolase, EC 3.6.1.-, 3.6.1.19
   dITP + H2O ⇌ H(+) + diphosphate(3-) + dIMP  (intracellular)
   Genes: Tlet_1856

59. 1-(5'-Phosphoribosyl)-5-amino-4-imidazolecarboxamide:pyrophosphate phosphoribosyltransferase, EC 2.4.2.7
   5-phosphoribosyl diphosphate + 5-amino-4-imidazolecarboxyamide ⇌ diphosphate(3-) + 5-amino-1-(5-phospho-D-ribosyl)imidazole-4-carboxamide(2-)  (intracellular)
   Genes: Tlet_1659

60. 1-(5'-Phosphoribosyl)-5-amino-4-(N-succinocarboxamide)-imidazole AMP-lyase, EC 4.3.2.2
   (2S)-2-[5-amino-1-(5-O-phosphonato-beta-D-ribosyl)imidazole-4-carboxamido]succinate ⇌ 5-amino-1-(5-phospho-D-ribosyl)imidazole-4-carboxamide(2-) + fumarate(2-)  (intracellular)
   Genes: Tlet_1732 or MetaCyc_GI64_1774_MONOMER

61. guanosine-3',5'-bis(diphosphate) 3'-diphosphohydrolase, EC 3.1.7.2
   H(+) + guanosine 3',5'-bis(diphosphate) + H2O ⇌ diphosphate(3-) + GDP(2-)  (intracellular)
   Genes: MetaCyc_GI64_700_MONOMER

62. ATP:GDP phosphotransferase, EC 2.7.4.6, 2.7.4.8
   H(+) + GTP + ADP ⇌ ATP + GDP(2-)  (intracellular)
   Genes: Tlet_1962

63. GTP phosphohydrolase, EC 3.6.1.15, 3.6.1.3, 3.6.1.5, 3.6.5.-, 3.6.5.1, 3.6.5.2, 3.6.5.3, 3.6.5.4, 3.6.5.5, 3.6.5.6, 3.6.5.n1
   H(+) + H2O + GTP ⇌ H(+) + GDP(2-) + phosphate  (intracellular)
   Genes: MetaCyc_GI64_400_MONOMER or MetaCyc_GI64_1899_MONOMER

64. Xanthosine 5'-phosphate phosphohydrolase, EC 3.1.3.5
   H2O + 5'-xanthylate(2-) ⇌ xanthosine + phosphate  (intracellular)
   Genes: Tlet_0691 or Tlet_0870

65. Xanthosine:orthophosphate ribosyltransferase, EC 2.4.2.-, 2.4.2.1
   9H-xanthine + alpha-D-ribose 1-phosphate(2-) ⇌ xanthosine + phosphate  (intracellular)
   Genes: Tlet_0719 or MetaCyc_GI64_732_MONOMER

66. inosine:phosphate alpha-D-ribosyltransferase, EC 2.4.2.1, 2.4.2.15, 2.4.2.44
   hypoxanthine + alpha-D-ribose 1-phosphate(2-) ⇌ inosine + phosphate  (intracellular)
   Genes: Tlet_0719 or MetaCyc_GI64_732_MONOMER

67. Guanine aminohydrolase, EC 3.5.4.3
   H(+) + H2O + guanine ⇌ NH4(+) + 9H-xanthine  (intracellular)
   Genes: MetaCyc_GI64_964_MONOMER

68. ATP:D-ribose-5-phosphate diphosphotransferase, EC 2.7.6.1
   H(+) + AMP + 5-phosphoribosyl diphosphate ⇌ ATP + D-ribose 5-phosphate  (intracellular)
   Genes: Tlet_0452 or MetaCyc_GI64_457_MONOMER

69. D-Ribose 1,5-phosphomutase, EC 5.4.2.2, 5.4.2.7
   alpha-D-ribose 1-phosphate(2-) ⇌ D-ribose 5-phosphate  (intracellular)
   Genes: Tlet_1089 or MetaCyc_GI64_1116_MONOMER

70. ADP-ribose ribophosphohydrolase, EC 3.6.1.-, 3.6.1.13, 3.6.1.21, 3.6.1.53
   H2O + ADP-D-ribose ⇌ 2 H(+) + AMP + D-ribose 5-phosphate  (intracellular)
   Genes: Tlet_1992

71. 1-(5-Phosphoribosyl)-5-amino-4-carboxyimidazole:L-aspartate ligase (ADP-forming), EC 6.3.2.6
   H(+) + (2S)-2-[5-amino-1-(5-O-phosphonato-beta-D-ribosyl)imidazole-4-carboxamido]succinate + ADP + phosphate ⇌ ATP + L-aspartate(1-) + 5-amino-1-(5-phosphonato-D-ribosyl)imidazole-4-carboxylate  (intracellular)
   Genes: Tlet_1916 or MetaCyc_GI64_1963_MONOMER

72. 5-carboxyamino-1-(5-phospho-D-ribosyl)imidazole carboxymutase, EC 5.4.99.18
   5-amino-1-(5-phosphonato-D-ribosyl)imidazole-4-carboxylate ⇌ 5-carboxylatoamino-1-(5-O-phosphonato-D-ribosyl)imidazole(3-)  (intracellular)
   Genes: Tlet_1917 or MetaCyc_GI64_1964_MONOMER

73. ATP:AMP phosphotransferase, EC 2.7.4.3
   AMP + ATP ⇌ 2 ADP  (intracellular)
   Genes: Tlet_0600 or MetaCyc_GI64_611_MONOMER

74. guanosine 3'-diphosphate 5'-triphosphate 5'-phosphohydrolase, EC 3.6.1.11, 3.6.1.40
   2 H(+) + guanosine 3',5'-bis(diphosphate) + phosphate ⇌ H(+) + guanosine 3'-diphosphate 5'-triphosphate + H2O  (intracellular)
   Genes: Tlet_1814 or MetaCyc_GI64_1859_MONOMER

75. ATP:GTP 3'-diphosphotransferase, EC 2.7.6.5
   H(+) + AMP + guanosine 3'-diphosphate 5'-triphosphate ⇌ ATP + GTP  (intracellular)
   Genes: Tlet_0689 or MetaCyc_GI64_700_MONOMER

76. ATP:ADP phosphatransferase, EC 2.4.2.12, 2.7.4.6, 3.6.4.10
   ATP + ADP ⇌ ATP + ADP  (intracellular)
   Genes: Tlet_1962

77. ATP:adenosine 5'-phosphotransferase, EC 2.7.1.20, 2.7.1.74
   H(+) + AMP + ADP ⇌ adenosine + ATP  (intracellular)
   Genes: Tlet_0691 or Tlet_0870

78. Adenosine 5'-monophosphate phosphohydrolase, EC 3.1.3.1, 3.1.3.2, 3.1.3.31, 3.1.3.5, 3.1.3.6, 3.6.1.11, 3.6.1.5, 3.6.1.9
   adenosine + phosphate ⇌ AMP + H2O  (intracellular)
   Genes: Tlet_0691 or Tlet_0870

79. Adenosine:phosphate alpha-D-ribosyltransferase, EC 2.4.2.1, 2.4.2.28
   adenosine + phosphate ⇌ adenine + alpha-D-ribose 1-phosphate(2-)  (intracellular)
   Genes: Tlet_0719 or MetaCyc_GI64_732_MONOMER

80. Adenosine ribohydrolase, EC 3.2.2.1, 3.2.2.7, 3.2.2.8
   H2O + adenosine ⇌ adenine + beta-D-ribose  (intracellular)
   Genes: Tlet_0719

81. guanosine:phosphate alpha-D-ribosyltransferase, EC 2.4.2.1, 2.4.2.15
   guanine + alpha-D-ribose 1-phosphate(2-) ⇌ guanosine + phosphate  (intracellular)
   Genes: Tlet_0719

82. ATP phosphohydrolase, EC 3.6.3.6
   H2O + ATP ⇌ H(+) + ADP + phosphate  (intracellular)
   Genes: MetaCyc_GI64_1572_MONOMER or MetaCyc_GI64_17_MONOMER or MetaCyc_GI64_805_MONOMER or MetaCyc_GI64_973_MONOMER or MetaCyc_GI64_1861_MONOMER or MetaCyc_GI64_1896_MONOMER

83. Carbamoyl-phosphate:oxamate carbamoyltransferase, EC 2.1.3.5
   oxalurate + phosphate ⇌ carbamoyl phosphate(2-) + oxamate  (intracellular)

84. (S)-Ureidoglycolate:NADP+ oxidoreductase, EC 1.1.1.154
   H(+) + oxalurate + NADPH ⇌ (-)-ureidoglycolate + NADP(+)  (intracellular)

85. nucleoside-triphosphate:AMP phosphotransferase, EC 2.7.4.10
   H(+) + ribonucleoside diphosphate + ADP ⇌ AMP + ribonucleoside triphosphate  (intracellular)
   Genes: MetaCyc_GI64_611_MONOMER

Genes: Tlet_1962, MetaCyc_GI64_2015_MONOMER, Tlet_0452, MetaCyc_GI64_457_MONOMER, Tlet_1089, MetaCyc_GI64_1116_MONOMER, Tlet_0333, Tlet_1912, MetaCyc_GI64_1959_MONOMER, Tlet_1908, MetaCyc_GI64_1955_MONOMER, Tlet_1910, Tlet_0653, Tlet_1513, Tlet_1909, MetaCyc_GI64_1957_MONOMER, Tlet_1911, MetaCyc_GI64_1958_MONOMER, MetaCyc_GI64_1956_MONOMER, Tlet_1732, MetaCyc_GI64_1774_MONOMER, Tlet_1916, MetaCyc_GI64_1963_MONOMER, Tlet_1402, Tlet_0477, Tlet_0478, Tlet_0607, Tlet_1627, Tlet_0432, Tlet_0063, Tlet_0156, Tlet_0239, Tlet_0486, Tlet_0544, Tlet_1000, Tlet_1016, Tlet_1374, Tlet_0600, MetaCyc_GI64_611_MONOMER, Tlet_1731, MetaCyc_GI64_1773_MONOMER, Tlet_0691, Tlet_0870, Tlet_1659, MetaCyc_GI64_1699_MONOMER, Tlet_0719, MetaCyc_GI64_732_MONOMER, Tlet_1344, MetaCyc_GI64_1373_MONOMER, Tlet_0466, MetaCyc_GI64_471_MONOMER, Tlet_0227, MetaCyc_GI64_230_MONOMER, MetaCyc_GI64_1813_MONOMER, Tlet_0012, MetaCyc_GI64_13_MONOMER, Tlet_1628, MetaCyc_GI64_1668_MONOMER, Tlet_1814, MetaCyc_GI64_1859_MONOMER, Tlet_0689, MetaCyc_GI64_700_MONOMER, Tlet_1913, Tlet_1914, Tlet_1915, MetaCyc_GI64_1962_MONOMER, MetaCyc_GI64_1960_MONOMER, MetaCyc_GI64_1961_MONOMER, Tlet_1856, Tlet_1992, MetaCyc_GI64_664_MONOMER, Tlet_0827, MetaCyc_GI64_848_MONOMER, Tlet_1917, MetaCyc_GI64_1964_MONOMER, Tlet_1282, MetaCyc_GI64_1572_MONOMER, MetaCyc_GI64_17_MONOMER, MetaCyc_GI64_805_MONOMER, MetaCyc_GI64_973_MONOMER, MetaCyc_GI64_1861_MONOMER, MetaCyc_GI64_1896_MONOMER, MetaCyc_GI64_400_MONOMER, MetaCyc_GI64_1899_MONOMER, MetaCyc_GI64_964_MONOMER

Subsystem: Purine metabolism